Beta-alanine metabolism in Homo sapiens
Subsystem of blankName (saracardoso/Metabolic_Models), a genome-scale metabolic model of Homo sapiens. It holds 13 reactions and 19 genes.

- H2O + O2 + spermine => 3-amino-propanal + H2O2 + spermidine in the cytosol. MAR04078 (EC 1.5.3.17), encoded by SMOX. KEGG R09076. Closed in the default model.
- 3-amino-propanal + H2O + NADP+ => beta-alanine + 2 H+ + NADPH in the cytosol. MAR04079 (EC 1.2.1.3), encoded by ALDH3A2 or ALDH2 or ALDH1B1 or ALDH9A1 or ALDH7A1. Closed in the default model.
- ATP + beta-alanine + histidine => AMP + carnosine + H+ + PPi in the cytosol. MAR04425 (EC 6.3.2.11), encoded by CARNS1. PMID 448355, 487087. KEGG R01164; MetaNetX MNXR105319, MNXR106848.
- carnosine + H2O => beta-alanine + histidine in the cytosol. MAR04427 (EC 3.4.13.3, 3.4.13.20), encoded by CNDP2 or CNDP1. PMID 2334521, 4026801. KEGG R01166; MetaNetX MNXR100638, MNXR106849. Closed in the default model.
- 3-amino-propanal + H2O + NAD+ => beta-alanine + 2 H+ + NADH in the cytosol. MAR07993 (EC 1.2.1.3), encoded by ALDH3A2 or ALDH2 or ALDH1B1 or ALDH9A1 or ALDH7A1. MetaNetX MNXR95891. Closed in the default model.
- H2O + O2 + spermidine => 1,3-diaminopropane + 4-aminobutanal + H2O2 in the cytosol. MAR07991, no gene assigned. KEGG R01914; MetaNetX MNXR104481.
- 1,3-diaminopropane + H2O + O2 => 3-amino-propanal + H+ + H2O2 + NH3 in the cytosol. MAR07992 (EC 1.4.3.6, 1.4.3.21, 1.4.3.22), encoded by AOC1 or AOC3 or AOC2. MetaNetX MNXR94687. Closed in the default model.
- 1,3-diaminopropane + H2O + O2 => 3-amino-propanal + H2O2 + NH4+ in the cytosol. 1, 3-Diaminopropane:Oxygen Oxidoreductase (Deaminating) (EC 1.4.3.6), encoded by AOC1 or AOC3 or AOC2. PMID 15035803, 8920635, 9653080. MetaNetX MNXR94687. Closed in the default model.
- 4-aminobutanal + H2O + NAD+ => 4-aminobutyrate + 2 H+ + NADH in the cytosol. MAR04689, encoded by ALDH9A1. KEGG R02549; MetaNetX MNXR95191.
- aspartate + H+ => beta-alanine + CO2 in the cytosol. MAR04174 (EC 4.1.1.11, 4.1.1.15), encoded by GAD1 or GAD2. PMID 10411630, 12887686, 1516767, 2878977, 6387051, 6707648. KEGG R00489; MetaNetX MNXR96077. Closed in the default model.
- 3-oxopropanoate + glutamate <=> AKG + beta-alanine in the mitochondria. MAR04330 (EC 2.6.1.55, 2.6.1.19), encoded by ABAT. PMID 10447691, 23842, 3113494, 3132542, 4154214, 4719123, 7851425. KEGG R00908; MetaNetX MNXR95862.
- 3-ureidopropionate + H+ + H2O => beta-alanine + CO2 + NH3 in the cytosol. MAR04347 (EC 3.5.1.6), encoded by UPB1. PMID 10542323, 15638804, 3678231. KEGG R00905; MetaNetX MNXR96347. Closed in the default model.
- acrylyl-CoA + H2O <=> 3-hydroxypropionyl-CoA in the mitochondria. MAR04735 (EC 4.2.1.17), encoded by HADHA and EHHADH and ECHS1. PMID 10671535. KEGG R03045; MetaNetX MNXR100691.

Genes: SMOX, ALDH3A2, ALDH2, ALDH1B1, ALDH9A1, ALDH7A1, GAD1, GAD2, ABAT, UPB1, CARNS1, CNDP2, CNDP1, HADHA, EHHADH, ECHS1, AOC1, AOC3, AOC2